One subsystem of AOryzifermentans (Anna-cell/mimeco), a genome-scale metabolic model of an organism or community that the file does not name: 40 reactions and 8 genes.

1. Butyryl-[acyl-carrier protein]:malonyl-CoA C-acyltransferase(decarboxylating, oxoacyl- and enoyl-reducing), EC 2.3.1.86
   H+ + NADH + But-2-enoyl-[acyl-carrier protein] -> NAD + Butyryl-ACP  (cytosol)
   Genes: WP_035351437.1 or WP_089179205.1

2. butyryl-[acyl-carrier protein]:malonyl-[acyl-carrier-protein] C-acyltransferase (decarboxylating), EC 2.3.1.179, 2.3.1.41
   H+ + Butyryl-ACP + Malonyl-acyl-carrierprotein- -> CO2 + 3-Oxohexanoyl-[acp] + ACP  (cytosol)
   Genes: WP_006115244.1 or WP_089179205.1 or WP_089179255.1

3. (3R)-3-Hydroxyhexanoyl-[acyl-carrier-protein]:NADP+ oxidoreductase, EC 2.3.1.86
   NADP + D-3-Hydroxyhexanoyl-[acp] <-> H+ + NADPH + 3-Oxohexanoyl-[acp]  (cytosol)
   Genes: WP_089178930.1 or WP_089179205.1

4. acetyl-CoA:[acyl-carrier-protein] S-acetyltransferase, EC 2.3.1.86
   Acetyl-CoA + ACP <-> CoA + Acetyl-ACP  (cytosol)
   Genes: WP_089179205.1 or WP_089179255.1

5. Acyl-[acyl-carrier-protein]:malonyl-[acyl-carrier-protein] C-acyltransferase (decarboxylating), EC 2.3.1.179, 2.3.1.41
   H+ + Malonyl-acyl-carrierprotein- + Acetyl-ACP -> CO2 + Acetoacetyl-ACP + ACP  (cytosol)
   Genes: WP_006115244.1 or WP_089179205.1 or WP_089179255.1

6. (3R)-3-Hydroxybutanoyl-[acyl-carrier protein]:NADP+ oxidoreductase, EC 2.3.1.86
   NADP + (R)-3-Hydroxybutanoyl-[acyl-carrier protein] <-> H+ + NADPH + Acetoacetyl-ACP  (cytosol)
   Genes: WP_089178930.1 or WP_089179205.1

7. Malonyl-CoA:[acyl-carrier-protein] S-malonyltransferase, EC 2.3.1.86
   Malonyl-CoA + ACP -> CoA + Malonyl-acyl-carrierprotein-  (cytosol)
   Genes: WP_089178931.1 or WP_089179205.1

8. Octanoyl-[acyl-carrier protein]:malonyl-[acyl-carrier-protein] C-acyltransferase (decarboxylating), EC 2.3.1.179, 2.3.1.41
   H+ + Octanoyl-ACP + Malonyl-acyl-carrierprotein- -> CO2 + 3-oxodecanoyl-acp + ACP  (cytosol)
   Genes: WP_006115244.1 or WP_089179205.1 or WP_089179255.1

9. (3R)-3-Hydroxydecanoyl-[acyl-carrier-protein]:NADP+ oxidoreductase, EC 2.3.1.86
   H+ + NADPH + 3-oxodecanoyl-acp -> NADP + (R)-3-Hydroxydecanoyl-[acyl-carrier protein]  (cytosol)
   Genes: WP_089178930.1 or WP_089179205.1

10. (3R)-3-Hydroxybutanoyl-[acyl-carrier-protein] hydro-lyase, EC 2.3.1.86
   (R)-3-Hydroxydecanoyl-[acyl-carrier protein] <-> H2O + (2E)-Decenoyl-[acp]  (cytosol)
   Genes: WP_089179205.1 or WP_414144931.1

11. Decanoyl-[acyl-carrier protein]:malonyl-CoA C-acyltransferase(decarboxylating, oxoacyl- and enoyl-reducing), EC 2.3.1.86
   H+ + NADH + (2E)-Decenoyl-[acp] -> NAD + Decanoyl-ACP  (cytosol)
   Genes: WP_035351437.1 or WP_089179205.1

12. Decanoyl-[acyl-carrier protein]:malonyl-[acyl-carrier-protein] C-acyltransferase (decarboxylating), EC 2.3.1.179, 2.3.1.41
   H+ + Decanoyl-ACP + Malonyl-acyl-carrierprotein- -> CO2 + 3-oxododecanoyl-acp + ACP  (cytosol)
   Genes: WP_006115244.1 or WP_089179205.1 or WP_089179255.1

13. (3R)-3-Hydroxydodecanoyl-[acyl-carrier-protein]:NADP+ oxidoreductase, EC 2.3.1.86
   NADP + D-3-Hydroxydodecanoyl-[acp] <-> H+ + NADPH + 3-oxododecanoyl-acp  (cytosol)
   Genes: WP_089178930.1 or WP_089179205.1

14. fatty-acyl-ACP hydrolase, EC 3.1.2.14
   H2O + Decanoyl-ACP -> H+ + ACP + Decanoate  (cytosol)

15. Decanoyl-[acyl-carrier protein]:malonyl-CoA C-acyltransferase(decarboxylating, oxoacyl- and enoyl-reducing and thioester-hydrolysing), EC 2.3.1.86, 2.3.1.85
   H+ + NADPH + (2E)-Decenoyl-[acp] -> NADP + Decanoyl-ACP  (cytosol)
   Genes: WP_035351437.1 or WP_089179205.1

16. Tetradecanoyl-[acyl-carrier protein]:malonyl-[acyl-carrier-protein] C-acyltransferase (decarboxylating), EC 2.3.1.179, 2.3.1.41
   H+ + Myristoyl-ACP + Malonyl-acyl-carrierprotein- -> CO2 + 3-oxohexadecanoyl-acp + ACP  (cytosol)
   Genes: WP_006115244.1 or WP_089179205.1 or WP_089179255.1

17. (3R)-3-Hydroxypalmitoyl-[acyl-carrier-protein]:NADP+ oxidoreductase, EC 2.3.1.86
   NADP + R-3-hydroxypalmitoyl-acyl-carrierprotein- <-> H+ + NADPH + 3-oxohexadecanoyl-acp  (cytosol)
   Genes: WP_089178930.1 or WP_089179205.1

18. dodecanoyl-[acyl-carrier-protein]:malonyl-[acyl-carrier-protein] C-acyltransferase (decarboxylating), EC 2.3.1.179, 2.3.1.41
   H+ + Dodecanoyl-ACP + Malonyl-acyl-carrierprotein- -> CO2 + 3-oxotetradecanoyl-acp + ACP  (cytosol)
   Genes: WP_006115244.1 or WP_089179205.1 or WP_089179255.1

19. (3R)-3-Hydroxytetradecanoyl-[acyl-carrier-protein]:NADP+ oxidoreductase, EC 2.3.1.86
   NADP + HMA <-> H+ + NADPH + 3-oxotetradecanoyl-acp  (cytosol)
   Genes: WP_089178930.1 or WP_089179205.1

20. hexanoyl-[acyl-carrier protein]:malonyl-[acyl-carrier-protein] C-acyltransferase (decarboxylating), EC 2.3.1.179, 2.3.1.41
   H+ + Hexanoyl-ACP + Malonyl-acyl-carrierprotein- -> CO2 + 3-oxooctanoyl-acp + ACP  (cytosol)
   Genes: WP_006115244.1 or WP_089179205.1 or WP_089179255.1

21. (3R)-3-Hydroxyoctanoyl-[acyl-carrier-protein]:NADP+ oxidoreductase, EC 2.3.1.86
   NADP + (R)-3-Hydroxyoctanoyl-[acyl-carrier protein] <-> H+ + NADPH + 3-oxooctanoyl-acp  (cytosol)
   Genes: WP_089178930.1 or WP_089179205.1

22. Dodecanoyl-[acyl-carrier protein]:malonyl-CoA C-acyltransferase(decarboxylating, oxoacyl- and enoyl-reducing), EC 2.3.1.86
   H+ + NADH + (2E)-Dodecenoyl-[acp] -> NAD + Dodecanoyl-ACP  (cytosol)
   Genes: WP_035351437.1 or WP_089179205.1

23. Dodecanoyl-[acyl-carrier-protein] hydrolase, EC 3.1.2.21
   H2O + Dodecanoyl-ACP -> H+ + ACP + ddca  (cytosol)
   Genes: WP_089179350.1

24. (3R)-3-Hydroxybutanoyl-[acyl-carrier-protein] hydro-lyase, EC 2.3.1.86
   D-3-Hydroxyhexanoyl-[acp] <-> H2O + (2E)-Hexenoyl-[acp]  (cytosol)
   Genes: WP_089179205.1 or WP_414144931.1

25. Hexanoyl-[acyl-carrier protein]:malonyl-CoA C-acyltransferase(decarboxylating, oxoacyl- and enoyl-reducing), EC 2.3.1.86
   H+ + NADH + (2E)-Hexenoyl-[acp] -> NAD + Hexanoyl-ACP  (cytosol)
   Genes: WP_035351437.1 or WP_089179205.1

26. Hexanoyl-[acyl-carrier protein]:oxoacyl- and enoyl-reducing and thioester-hydrolysing), EC 2.3.1.86, 2.3.1.85
   H+ + NADPH + (2E)-Hexenoyl-[acp] -> NADP + Hexanoyl-ACP  (cytosol)
   Genes: WP_035351437.1 or WP_089179205.1

27. (3R)-3-Hydroxypalmitoyl-[acyl-carrier-protein] hydro-lyase, EC 2.3.1.86
   R-3-hydroxypalmitoyl-acyl-carrierprotein- <-> H2O + (2E)-Hexadecenoyl-[acp]  (cytosol)
   Genes: WP_089179205.1 or WP_414144931.1

28. Hexadecanoyl-[acyl-carrier protein]:malonyl-CoA C-acyltransferase(decarboxylating, oxoacyl- and enoyl-reducing), EC 2.3.1.86
   H+ + NADH + (2E)-Hexadecenoyl-[acp] -> NAD + hexadecanoyl-acp  (cytosol)
   Genes: WP_035351437.1 or WP_089179205.1

29. Hexadecanoyl-[acyl-carrier protein:malonyl-CoA C-acyltransferase(decarboxylating, oxoacyl- and enoyl-reducing and thioester-hydrolysing), EC 2.3.1.86, 2.3.1.85
   H+ + NADPH + (2E)-Hexadecenoyl-[acp] -> NADP + hexadecanoyl-acp  (cytosol)
   Genes: WP_035351437.1 or WP_089179205.1

30. (3R)-3-Hydroxybutanoyl-[acyl-carrier-protein] hydro-lyase, EC 2.3.1.86
   (R)-3-Hydroxyoctanoyl-[acyl-carrier protein] -> H2O + (2E)-Octenoyl-[acp]  (cytosol)
   Genes: WP_089179205.1 or WP_414144931.1

31. Octanoyl-[acyl-carrier protein]:malonyl-CoA C-acyltransferase(decarboxylating, oxoacyl- and enoyl-reducing), EC 2.3.1.86
   H+ + NADH + (2E)-Octenoyl-[acp] -> NAD + Octanoyl-ACP  (cytosol)
   Genes: WP_035351437.1 or WP_089179205.1

32. fatty-acyl-ACP hydrolase, EC 3.1.2.14
   H2O + Octanoyl-ACP -> H+ + ACP + octanoate  (cytosol)

33. Octanoyl-[acyl-carrier protein]:malonyl-CoA C-acyltransferase(decarboxylating, oxoacyl- and enoyl-reducing and thioester-hydrolysing), EC 2.3.1.86, 2.3.1.85
   H+ + NADPH + (2E)-Octenoyl-[acp] -> NADP + Octanoyl-ACP  (cytosol)
   Genes: WP_035351437.1 or WP_089179205.1

34. (3R)-3-Hydroxypalmitoyl-[acyl-carrier-protein] hydro-lyase, EC 2.3.1.86
   HMA <-> H2O + (2E)-Tetradecenoyl-[acp]  (cytosol)
   Genes: WP_089179205.1 or WP_414144931.1

35. Tetradecanoyl-[acyl-carrier protein]:malonyl-CoA C-acyltransferase(decarboxylating, oxoacyl- and enoyl-reducing), EC 2.3.1.86
   H+ + NADH + (2E)-Tetradecenoyl-[acp] -> NAD + Myristoyl-ACP  (cytosol)
   Genes: WP_035351437.1 or WP_089179205.1

36. fatty-acyl-ACP hydrolase, EC 3.1.2.14
   H2O + Myristoyl-ACP -> H+ + ACP + Myristic acid  (cytosol)

37. Tetradecanoyl-[acyl-carrier protein]:malonyl-CoA C-acyltransferase(decarboxylating, oxoacyl- and enoyl-reducing and thioester-hydrolysing), EC 2.3.1.86, 2.3.1.85
   H+ + NADPH + (2E)-Tetradecenoyl-[acp] -> NADP + Myristoyl-ACP  (cytosol)
   Genes: WP_035351437.1 or WP_089179205.1

38. Dodecanoyl-[acyl-carrier protein]: malonyl-CoA C-acyltransferase(decarboxylating, oxoacyl- and enoyl-reducing and thioester-hydrolysing), EC 2.3.1.86, 2.3.1.85
   H+ + NADPH + (2E)-Dodecenoyl-[acp] -> NADP + Dodecanoyl-ACP  (cytosol)
   Genes: WP_035351437.1 or WP_089179205.1

39. fatty-acyl-ACP hydrolase, EC 3.1.2.14
   H2O + Octadecanoyl-ACP -> H+ + ACP + ocdca  (cytosol)

40. RXN-9548, EC 3.1.2.14
   H2O + Stearoyl-[acyl-carrier protein] -> H+ + ACP + ocdca  (cytosol)

Subsystem: palmitate biosynthesis I (type I fatty acid synthase)